Cardiolipin Biosynthesis CL(a-15:0/17:0/i-18:0/i-22:0) (SMP0302593)

Organism: Mus musculus
Category: Metabolite Pathway / Metabolic

Description
Cardiolipin (CL) is an important component of the inner mitochondrial membrane where it constitutes about 20% of the total lipid composition. It is essential for the optimal function of numerous enzymes that are involved in mitochondrial energy metabolism (Wikipedia). Cardiolipin biosynthesis occurs mainly in the mitochondria, but there also exists an alternative synthesis route for CDP-diacylglycerol that takes place in the endoplasmic reticulum. This second route may supplement this pathway. All membrane-localized enzymes are coloured dark green in the image. First, dihydroxyacetone phosphate (or glycerone phosphate) from glycolysis is used by the cytosolic enzyme glycerol-3-phosphate dehydrogenase [NAD(+)] to synthesize sn-glycerol 3-phosphate. Second, the mitochondrial outer membrane enzyme glycerol-3-phosphate acyltransferase esterifies an acyl-group to the sn-1 position of sn-glycerol 3-phosphate to form 1-acyl-sn-glycerol 3-phosphate (lysophosphatidic acid or LPA). Third, the enzyme 1-acyl-sn-glycerol-3-phosphate acyltransferase converts LPA into phosphatidic acid (PA or 1,2-diacyl-sn-glycerol 3-phosphate) by esterifying an acyl-group to the sn-2 position of the glycerol backbone. PA is then transferred to the inner mitochondrial membrane to continue cardiolipin synthesis. Fourth, magnesium-dependent phosphatidate cytidylyltransferase catalyzes the conversion of PA into CDP-diacylglycerol. Fifth, CDP-diacylglycerol--glycerol-3-phosphate 3-phosphatidyltransferase synthesizes phosphatidylglycerophosphate (PGP). Sixth, phosphatidylglycerophosphatase and protein-tyrosine phosphatase dephosphorylates PGP to form phosphatidylglycerol (PG). Last, cardiolipin synthase catalyzes the synthesis of cardiolipin by transferring a phosphatidyl group from a second CDP-diacylglycerol to PG. It requires a divalent metal cation cofactor.

References
PMID 3027100, PMID 3755721, PMID 3015943, PMID 1721057, PMID 16682971, PMID 16141072